Generated from BioCyc Pathway/Genome Database (SystemsBioinformatics/pub-data): adenosylcobinamide-GDP biosynthesis from cobyrinate a,c-diamide
Organism: Pseudomonas putida KT2440
5 reactions and 5 genes.

- adenosyl-cobyrinate a,c-diamide + 4 L-glutamine + 4 ATP + 4 H2O → adenosylcobyrate + 4 ADP + 4 phosphate + 4 L-glutamate + 4 H+ in the CCO-CYTOSOL. adenosylcobyric acid synthase (glutamine-hydrolysing) (EC 6.3.5.10), encoded by PP_1677. BIOCYC: R345-RXN
- (R)-1-amino-2-propanol O-2-phosphate + adenosylcobyrate + ATP → adenosyl-cobinamide phosphate + ADP + phosphate + H+ in the CCO-CYTOSOL. adenosylcobyric acid:(R)-1-aminopropan-2-yl phosphate ligase (EC 6.3.1.10), encoded by (PP_1675) or (PP_1676). BIOCYC: RXN-6261
- 2 cob(I)yrinate a,c-diamide-[corrinoid adenosyltranferase] + 2 ATP → 2 a + 2 adenosyl-cobyrinate a,c-diamide + 2 triphosphate in the CCO-CYTOSOL. ATP:cob(I)yrinic acid-a,c-diamide Cobeta-adenosyltransferase, encoded by (PP_1349) or (PP_1672). BIOCYC: R344-RXN
- a + cob(II)yrinate a,c-diamide → cob(II)yrinate a,c-diamide-[corrinoid adenosyltranferase] in the CCO-CYTOSOL. RXN-19344, encoded by (PP_1349) or (PP_1672). BIOCYC: RXN-19344
- 2 cob(II)yrinate a,c-diamide-[corrinoid adenosyltranferase] + a [reduced flavoprotein] → 2 cob(I)yrinate a,c-diamide-[corrinoid adenosyltranferase] + an [oxidized flavoprotein] + 2 H+ in the CCO-CYTOSOL. cob(II)yrinic acid-a,c-diamide:FMN oxidoreductase, no gene assigned. BIOCYC: R343-RXN